One subsystem of model_An gapfilled from CarveMe reactions (pramotec/GSMN_chlamy), a genome-scale metabolic model of an organism or community that the file does not name: 19 reactions.
The model file names no subsystems; reactions are grouped by the subsystem or pathway that their identifiers have in BiGG, VMH, KEGG or MetaCyc, so a group may be only a fragment of its pathway.

1. O3-Acetyl-L-serine acetate-lyase (adding hydrogen sulfide), chloroplast, EC 2.5.1.47
   O-Acetyl-L-serine + Selenide <=> Acetate + 2 H+ + Selenocysteine  (chloroplast)

2. O-Acetylhomoserine succinate-lyase (adding cysteine), chloroplast, EC 2.5.1.48
   O-Acetyl-L-homoserine + Selenocysteine => Acetate + Selenocystathionine  (chloroplast)

3. Selenocystathionine L-homocysteine-lyase (deaminating), chloroplast, EC 4.4.1.8
   H2O + Selenocystathionine => H+ + Ammonium + Pyruvate + Selenohomocysteine  (chloroplast)

4. O-Phosphorylhomoserine succinate-lyase (adding cysteine), chloroplast, EC 2.5.1
   H+ + O-Phospho-L-homoserine + Selenocysteine => Phosphate + Selenocystathionine  (chloroplast)

5. O-Succinyl-L-homoserine succinate-lyase (adding cysteine), chloroplast, EC 2.5.1.48
   Selenocysteine + O-Succinyl-L-homoserine => Selenocystathionine + Succinate  (chloroplast)

6. Se-Adenosylselenohomocysteine hydrolase, EC 3.3.1.1
   H2O + Se-Adenosylselenohomocysteine <=> Adenosine + H+ + Selenohomocysteine  (cytosol)

7. Se-Adenosylselenohomocysteine hydrolase, EC 3.3.1.1
   H2O + Se-Adenosylselenohomocysteine <=> Adenosine + Selenohomocysteine  (cytosol)

8. selenocysteine---tRNA ligase, EC 6.1.1.11
   ATP + L-Serine + tRNA(Sec) => AMP + H+ + Diphosphate + L-Seryl-tRNA(Sec)  (mitochondria)

9. Selenocysteine synthase, EC 2.9.1.1
   Selenophosphate + L-Seryl-tRNA(Sec) => Phosphate + L-Selenocysteinyl-tRNA(Sec)  (mitochondria)

10. Selenite:ferredoxin oxidoreductase, cytosol, EC 1.8.7.1
   6 Reduced ferredoxin + Selenite => 6 Oxidized ferredoxin + 3 H2O + 6 H+ + Selenide  (cytosol)

11. O3-Acetyl-L-serine acetate-lyase (adding hydrogen sulfide), cytosol, EC 2.5.1.47
   O-Acetyl-L-serine + Selenide <=> Acetate + 2 H+ + Selenocysteine  (cytosol)

12. O-Acetylhomoserine succinate-lyase (adding cysteine), cytosol, EC 2.5.1.48
   O-Acetyl-L-homoserine + Selenocysteine => Acetate + Selenocystathionine  (cytosol)

13. Selenocystathionine L-homocysteine-lyase (deaminating), cytosol, EC 4.4.1.8
   H2O + Selenocystathionine => H+ + Ammonium + Pyruvate + Selenohomocysteine  (cytosol)

14. O-Phosphorylhomoserine succinate-lyase (adding cysteine), cytosol, EC 2.5.1
   H+ + O-Phospho-L-homoserine + Selenocysteine => Phosphate + Selenocystathionine  (cytosol)

15. Selenocysteine reductase
   H+ + Pyridoxine phosphate + Selenocysteine => L-Alanine + Pyridoxal phosphate + Selenide  (cytosol)

16. O-Succinyl-L-homoserine succinate-lyase (adding cysteine), cytosol, EC 2.5.1.48
   Selenocysteine + O-Succinyl-L-homoserine => Selenocystathionine + Succinate  (cytosol)

17. Selenite:ferredoxin oxidoreductase, mitochondria, EC 1.8.7.1
   6 Reduced ferredoxin + Selenite => 6 Oxidized ferredoxin + 3 H2O + 6 H+ + Selenide  (mitochondria)

18. O3-Acetyl-L-serine acetate-lyase (adding hydrogen sulfide), mitochondria, EC 2.5.1.47
   O-Acetyl-L-serine + Selenide <=> Acetate + 2 H+ + Selenocysteine  (mitochondria)

19. selenide, water dikinase, EC 2.7.9.3
   ATP + H2O + Selenide => AMP + 2 H+ + Phosphate + Selenophosphate  (mitochondria)

Subsystem: Selenoamino acid metabolism